Phenylalanine metabolism in Gordonia terrae NBRC 100016
Subsystem of AGORA 1.03 Gordonia terrae NBRC 100016, a genome-scale metabolic model of Gordonia terrae NBRC 100016. It holds 15 reactions and 19 genes.

1. L-Arogenate hydro-lyase, EC 4.2.1.51, 4.2.1.91
   L-Arogenate + H+ -> CO2 + H2O + L-phenylalanine  (cytosol)
   Genes: g.241256.CDS.2721

2. Phenylalanine Transaminase, EC 2.6.1.1, 2.6.1.5, 2.6.1.57
   2-Oxoglutarate + L-phenylalanine <-> L-glutamate(1-) + keto-phenylpyruvate  (cytosol)
   Genes: 1089454.3.peg.2582 or 1089454.3.peg.3199

3. L-Phenylalanine Carboxy-Lyase, EC 4.1.1.28, 4.1.1.53
   H+ + L-phenylalanine -> CO2 + 2-phenylethanaminium  (cytosol)
   Genes: g.241256.CDS.904

4. 3-deoxy-D-arabino-heptulosonate 7-phosphate synthetase, EC 2.5.1.54
   D-Erythrose 4-phosphate + H2O + Phosphoenolpyruvate -> 2-Dehydro-3-deoxy-D-arabino-heptonate 7-phosphate + phosphate  (cytosol)
   Genes: g.241256.CDS.1237 and g.241256.CDS.160 and unknown gene

5. 3-dehydroquinate synthase, EC 4.2.3.4
   2-Dehydro-3-deoxy-D-arabino-heptonate 7-phosphate -> 3-Dehydroquinate + phosphate  (cytosol)
   Genes: g.241256.CDS.359

6. 3-dehydroquinate dehydratase, irreversible, EC 4.2.1.10
   3-Dehydroquinate -> 3-Dehydroshikimate + H2O  (cytosol)
   Genes: g.241256.CDS.2788

7. shikimate dehydrogenase, EC 1.1.1.25, 1.1.1.282
   3-Dehydroshikimate + H+ + NADPH <-> NADP+ + Shikimate  (cytosol)
   Genes: g.241256.CDS.543

8. shikimate kinase, EC 2.7.1.71
   ATP + Shikimate -> ADP + H+ + Shikimate 5-phosphate  (cytosol)
   Genes: g.241256.CDS.452

9. 3-phosphoshikimate 1-carboxyvinyltransferase, EC 2.5.1.19
   Phosphoenolpyruvate + Shikimate 5-phosphate <-> 5-O-(1-Carboxyvinyl)-3-phosphoshikimate + phosphate  (cytosol)
   Genes: g.241256.CDS.3539

10. chorismate synthase, EC 4.2.3.5
   5-O-(1-Carboxyvinyl)-3-phosphoshikimate -> chorismate + phosphate  (cytosol)
   Genes: g.241256.CDS.358

11. chorismate mutase, EC 5.4.99.5
   chorismate -> Prephenate  (cytosol)
   Genes: g.241256.CDS.647

12. L-arogenate:2-oxoglutarate aminotransferase
   L-Arogenate + Oxaloacetate <-> L-aspartate(1-) + Prephenate  (cytosol)
   Genes: g.241256.CDS.22 or g.241256.CDS.2131

13. prephenate dehydratase, EC 4.2.1.51, 4.2.1.91
   H+ + Prephenate -> CO2 + H2O + keto-phenylpyruvate  (cytosol)
   Genes: g.241256.CDS.2036 or g.241256.CDS.2721

14. 2-oxopent-4-enoate hydratase, EC 4.2.1.80
   H2O + 2-Oxopent-4-enoate -> 4-Hydroxy-2-oxopentanoate  (cytosol)
   Genes: g.241256.CDS.2634

15. 4-hydroxy-2-oxopentanoate aldolase, EC 4.1.2, 4.1.2.n4, 4.1.3.39
   4-Hydroxy-2-oxopentanoate -> acetaldehyde + pyruvate  (cytosol)
   Genes: (g.241256.CDS.2547 or g.241256.CDS.2844) or (g.241256.CDS.2547 or g.241256.CDS.2844)

Genes: g.241256.CDS.2721, g.241256.CDS.647, g.241256.CDS.358, g.241256.CDS.1237, g.241256.CDS.160, g.241256.CDS.359, g.241256.CDS.2788, g.241256.CDS.2547, g.241256.CDS.2844, g.241256.CDS.22, g.241256.CDS.2131, g.241256.CDS.2634, 1089454.3.peg.2582, 1089454.3.peg.3199, g.241256.CDS.904, g.241256.CDS.2036, g.241256.CDS.3539, g.241256.CDS.543, g.241256.CDS.452